# Carbon metabolism - Actinobacillus equuli subsp. equuli
KEGG pathway aeu01200
Organism: Actinobacillus equuli subsp. equuli (Prokaryotes > Bacteria > other Gammaproteobacteria > Actinobacillus)
Projected from a reference pathway through KEGG orthologs, so not all of it need apply to this organism.
Class: Pathway map

Pentose phosphate pathway (Pentose phosphate cycle) (module M00004, complete in this genome)
Step 1: beta-D-Glucose 6-phosphate => D-Glucono-1,5-lactone 6-phosphate. beta-D-Glucose 6-phosphate + NADP+ <=> D-Glucono-1,5-lactone 6-phosphate + NADPH + H+ (R02736, EC 1.1.1.363, 1.1.1.49). Catalysed by glucose-6-phosphate 1-dehydrogenase: ACEE_00070. Alternatively: beta-D-Glucose 6-phosphate + NAD+ <=> D-Glucono-1,5-lactone 6-phosphate + NADH + H+ (R10907, EC 1.1.1.363). Catalysed by glucose-6-phosphate 1-dehydrogenase: ACEE_00070.
Step 2: D-Glucono-1,5-lactone 6-phosphate => 6-Phospho-D-gluconate. D-Glucono-1,5-lactone 6-phosphate + H2O <=> 6-Phospho-D-gluconate (R02035, EC 3.1.1.31). Catalysed by 6-phosphogluconolactonase: ACEE_00075.
Step 3: 6-Phospho-D-gluconate => D-Ribulose 5-phosphate. 6-Phospho-D-gluconate + NADP+ <=> D-Ribulose 5-phosphate + CO2 + NADPH + H+ (R01528, EC 1.1.1.44). Catalysed by 6-phosphogluconate dehydrogenase: ACEE_00095. Alternatively: 6-Phospho-D-gluconate + NAD+ <=> D-Ribulose 5-phosphate + CO2 + NADH + H+ (R10221, EC 1.1.1.343). Catalysed by 6-phosphogluconate dehydrogenase: ACEE_00095.
Step 4: D-Ribulose 5-phosphate <=> D-Xylulose 5-phosphate (R01529, EC 5.1.3.1). Catalysed by ribulose-phosphate 3-epimerase: ACEE_08740.
Step 5: From the product of step 3: D-Ribulose 5-phosphate <=> D-Ribose 5-phosphate. D-Ribose 5-phosphate <=> D-Ribulose 5-phosphate (R01056, EC 5.3.1.6). Catalysed by ribose 5-phosphate isomerase A: ACEE_10695.
Step 6: D-Ribose 5-phosphate + D-Xylulose 5-phosphate <=> Sedoheptulose 7-phosphate + D-Glyceraldehyde 3-phosphate. Sedoheptulose 7-phosphate + D-Glyceraldehyde 3-phosphate <=> D-Ribose 5-phosphate + D-Xylulose 5-phosphate (R01641, EC 2.2.1.1). Catalysed by transketolase: ACEE_01810.
Step 7: Sedoheptulose 7-phosphate + D-Glyceraldehyde 3-phosphate <=> D-Erythrose 4-phosphate + D-Fructose 6-phosphate (R08575, EC 2.2.1.2). Catalysed by transaldolase: ACEE_07155.
Step 8: D-Erythrose 4-phosphate + D-Xylulose 5-phosphate <=> D-Fructose 6-phosphate + D-Glyceraldehyde 3-phosphate. D-Fructose 6-phosphate + D-Glyceraldehyde 3-phosphate <=> D-Erythrose 4-phosphate + D-Xylulose 5-phosphate (R01067, EC 2.2.1.1). Catalysed by transketolase: ACEE_01810.
Step 9: D-Fructose 6-phosphate <=> alpha-D-Glucose 6-phosphate. alpha-D-Glucose 6-phosphate <=> D-Fructose 6-phosphate (R13199, EC 5.3.1.9). Catalysed by glucose-6-phosphate isomerase: ACEE_06340.
Step 10: alpha-D-Glucose 6-phosphate <=> beta-D-Glucose 6-phosphate (R02739, EC 5.3.1.9). Catalysed by glucose-6-phosphate isomerase: ACEE_06340.

Glycolysis, core module involving three-carbon compounds (module M00002, complete in this genome)
Step 1: Glycerone phosphate <=> D-Glyceraldehyde 3-phosphate. D-Glyceraldehyde 3-phosphate <=> Glycerone phosphate (R01015, EC 5.3.1.1). Catalysed by triosephosphate isomerase (TIM): ACEE_07930.
Step 2: D-Glyceraldehyde 3-phosphate <=> 3-Phospho-D-glyceroyl phosphate. D-Glyceraldehyde 3-phosphate + Orthophosphate + NAD+ <=> 3-Phospho-D-glyceroyl phosphate + NADH + H+ (R01061, EC 1.2.1.12). Catalysed by glyceraldehyde 3-phosphate dehydrogenase (phosphorylating): ACEE_02605.
Step 3: 3-Phospho-D-glyceroyl phosphate <=> 3-Phospho-D-glycerate. ATP + 3-Phospho-D-glycerate <=> ADP + 3-Phospho-D-glyceroyl phosphate (R01512, EC 2.7.2.3). Catalysed by phosphoglycerate kinase: ACEE_00445.
Step 4: 3-Phospho-D-glycerate <=> 2-Phospho-D-glycerate. 2-Phospho-D-glycerate <=> 3-Phospho-D-glycerate (R01518, EC 5.4.2.11). Catalysed by 2,3-bisphosphoglycerate-dependent phosphoglycerate mutase: gpmA (ACEE_05135).
Step 5: 2-Phospho-D-glycerate <=> Phosphoenolpyruvate. 2-Phospho-D-glycerate <=> Phosphoenolpyruvate + H2O (R00658, EC 4.2.1.11). Catalysed by enolase 1/2/3: eno (ACEE_06100).
Step 6: Phosphoenolpyruvate => Pyruvate. ATP + Pyruvate <=> ADP + Phosphoenolpyruvate (R00200, EC 2.7.1.40). Catalysed by pyruvate kinase: ACEE_06235.

Citrate cycle, second carbon oxidation, 2-oxoglutarate => oxaloacetate (module M00011, complete in this genome)
Step 1: 2-Oxoglutarate + Enzyme N6-(lipoyl)lysine => [Dihydrolipoyllysine-residue succinyltransferase] S-succinyldihydrolipoyllysine. 2-Oxoglutarate + Thiamin diphosphate <=> 3-Carboxy-1-hydroxypropyl-ThPP + CO2 (R00621, EC 1.2.4.2). Catalysed by 2-oxoglutarate dehydrogenase E1 component: ACEE_02680. Then: 3-Carboxy-1-hydroxypropyl-ThPP + Enzyme N6-(lipoyl)lysine <=> [Dihydrolipoyllysine-residue succinyltransferase] S-succinyldihydrolipoyllysine + Thiamin diphosphate (R03316, EC 1.2.4.2). Catalysed by 2-oxoglutarate dehydrogenase E1 component: ACEE_02680. Alternatively: 2-Oxoglutarate + Enzyme N6-(lipoyl)lysine <=> [Dihydrolipoyllysine-residue succinyltransferase] S-succinyldihydrolipoyllysine + CO2 (R01700, EC 1.2.4.2). Catalysed by 2-oxoglutarate dehydrogenase E1 component: ACEE_02680.
Step 2: [Dihydrolipoyllysine-residue succinyltransferase] S-succinyldihydrolipoyllysine => Succinyl-CoA + Enzyme N6-(dihydrolipoyl)lysine. Succinyl-CoA + Enzyme N6-(dihydrolipoyl)lysine <=> CoA + [Dihydrolipoyllysine-residue succinyltransferase] S-succinyldihydrolipoyllysine (R02570, EC 2.3.1.61). Catalysed by 2-oxoglutarate dehydrogenase E2 component (dihydrolipoamide succinyltransferase): ACEE_02675.
Step 3: Enzyme N6-(dihydrolipoyl)lysine => Enzyme N6-(lipoyl)lysine. Enzyme N6-(dihydrolipoyl)lysine + NAD+ <=> Enzyme N6-(lipoyl)lysine + NADH + H+ (R07618, EC 1.8.1.4). Catalysed by dihydrolipoyl dehydrogenase: ACEE_02815.
Step 4: Succinyl-CoA <=> Succinate. ATP + Succinate + CoA <=> ADP + Orthophosphate + Succinyl-CoA (R00405, EC 6.2.1.5). Catalysed by succinyl-CoA synthetase alpha subunit: ACEE_02660; succinyl-CoA synthetase beta subunit: sucC (ACEE_02665).
Step 5: Succinate <=> Fumarate. Quinone + Succinate <=> Hydroquinone + Fumarate (R02164, EC 1.3.5.1). Catalysed by succinate dehydrogenase flavoprotein subunit: ACEE_10515; succinate dehydrogenase iron-sulfur subunit: ACEE_10520; succinate dehydrogenase subunit C: ACEE_10525; succinate dehydrogenase subunit D: ACEE_10530.
Step 6: Fumarate <=> (S)-Malate. (S)-Malate <=> Fumarate + H2O (R01082, EC 4.2.1.2). Catalysed by fumarate hydratase, class II: fumC (ACEE_09095).
Step 7: (S)-Malate => Oxaloacetate. (S)-Malate + NAD+ <=> Oxaloacetate + NADH + H+ (R00342, EC 1.1.1.37). Catalysed by malate dehydrogenase: ACEE_00185. Alternatively: (S)-Malate + Quinone <=> Oxaloacetate + Hydroquinone (R00361, EC 1.1.5.4). Catalysed by malate dehydrogenase (quinone): ACEE_10025.

Serine biosynthesis, glycerate-3P => serine (module M00020, complete in this genome)
Step 1: 3-Phospho-D-glycerate => 3-Phosphonooxypyruvate. 3-Phospho-D-glycerate + NAD+ <=> 3-Phosphonooxypyruvate + NADH + H+ (R01513, EC 1.1.1.95). Catalysed by D-3-phosphoglycerate dehydrogenase / 2-oxoglutarate reductase: ACEE_10700.
Step 2: 3-Phosphonooxypyruvate => O-Phospho-L-serine. O-Phospho-L-serine + 2-Oxoglutarate <=> 3-Phosphonooxypyruvate + L-Glutamate (R04173, EC 2.6.1.52). Catalysed by phosphoserine aminotransferase: ACEE_03525.
Step 3: O-Phospho-L-serine => L-Serine. O-Phospho-L-serine + H2O <=> L-Serine + Orthophosphate (R00582, EC 3.1.3.3). Catalysed by phosphoserine phosphatase: ACEE_00555.

Cysteine biosynthesis, serine => cysteine (module M00021, complete in this genome)
Step 1: L-Serine => O-Acetyl-L-serine. L-Serine + Acetyl-CoA <=> O-Acetyl-L-serine + CoA (R00586, EC 2.3.1.30). Catalysed by serine O-acetyltransferase: ACEE_10780.
Step 2: O-Acetyl-L-serine + Hydrogen sulfide => L-Cysteine. O-Acetyl-L-serine + Hydrogen sulfide <=> L-Cysteine + Acetate (R00897, EC 2.5.1.47). Catalysed by cysteine synthase: ACEE_01145.

Phosphate acetyltransferase-acetate kinase pathway, acetyl-CoA => acetate (module M00579, complete in this genome)
Step 1: Acetyl-CoA <=> Acetyl phosphate. Acetyl-CoA + Orthophosphate <=> CoA + Acetyl phosphate (R00230, EC 2.3.1.8). Catalysed by phosphate acetyltransferase: ACEE_03925.
Step 2: Acetyl phosphate <=> Acetate. ATP + Acetate <=> ADP + Acetyl phosphate (R00315, EC 2.7.2.1). Catalysed by acetate kinase: ACEE_03920.

Reductive pentose phosphate cycle (Calvin cycle) (module M00165, partly present)
Step 1: CO2 + D-Ribulose 1,5-bisphosphate => 3-Phospho-D-glycerate. Reaction R00024. No gene is listed for this step.
Step 2: 3-Phospho-D-glycerate <=> 3-Phospho-D-glyceroyl phosphate. Reaction R01512 (ACEE_00445), as in step 3 of module M00002.
Step 3: 3-Phospho-D-glyceroyl phosphate <=> D-Glyceraldehyde 3-phosphate. Reaction R01061 (ACEE_02605), as in step 2 of module M00002.
Step 4: D-Glyceraldehyde 3-phosphate <=> Glycerone phosphate. Reaction R01015 (ACEE_07930), as in step 1 of module M00002.
Step 5: D-Glyceraldehyde 3-phosphate + Glycerone phosphate <=> D-Fructose 1,6-bisphosphate. D-Fructose 1,6-bisphosphate <=> Glycerone phosphate + D-Glyceraldehyde 3-phosphate (R01068, EC 4.1.2.13). Catalysed by fructose-bisphosphate aldolase, class II: ACEE_00450.
Step 6: D-Fructose 1,6-bisphosphate => D-Fructose 6-phosphate. D-Fructose 1,6-bisphosphate + H2O <=> D-Fructose 6-phosphate + Orthophosphate (R00762, EC 3.1.3.11). Catalysed by fructose-1,6-bisphosphatase II: ACEE_04015; fructose-1,6-bisphosphatase I: ACEE_11035.
Step 7: D-Fructose 6-phosphate + D-Glyceraldehyde 3-phosphate <=> D-Erythrose 4-phosphate + D-Xylulose 5-phosphate. Reaction R01067 (ACEE_01810), as in step 8 of module M00004.
Step 8: D-Erythrose 4-phosphate + Glycerone phosphate => Sedoheptulose 1,7-bisphosphate. Sedoheptulose 1,7-bisphosphate <=> Glycerone phosphate + D-Erythrose 4-phosphate (R01829, EC 4.1.2.13). Catalysed by fructose-bisphosphate aldolase, class II: ACEE_00450.
Step 9: From the product of step 7: D-Erythrose 4-phosphate + D-Fructose 6-phosphate <=> Sedoheptulose 7-phosphate + D-Glyceraldehyde 3-phosphate. Reaction R08575 (ACEE_07155), as in step 7 of module M00004.
Step 10: From the product of step 8: Sedoheptulose 1,7-bisphosphate => Sedoheptulose 7-phosphate. Reaction R01845. No gene is listed for this step.
Step 11: Sedoheptulose 7-phosphate + D-Glyceraldehyde 3-phosphate <=> D-Ribose 5-phosphate + D-Xylulose 5-phosphate. Reaction R01641 (ACEE_01810), as in step 6 of module M00004.
Step 12: D-Ribose 5-phosphate <=> D-Ribulose 5-phosphate. Reaction R01056 (ACEE_10695), as in step 5 of module M00004.
Step 13: From the product of step 11: D-Xylulose 5-phosphate <=> D-Ribulose 5-phosphate. Reaction R01529 (ACEE_08740), as in step 4 of module M00004.
Step 14: D-Ribulose 5-phosphate => D-Ribulose 1,5-bisphosphate. Reaction R01523. No gene is listed for this step.

Formaldehyde assimilation, serine pathway (module M00346, partly present)
Step 1: Glycine => L-Serine. 5,10-Methylenetetrahydrofolate + Glycine + H2O <=> Tetrahydrofolate + L-Serine (R00945, EC 2.1.2.1). Catalysed by glycine hydroxymethyltransferase: glyA (ACEE_01640).
Step 2: L-Serine => Hydroxypyruvate. Reaction R00588. No gene is listed for this step.
Step 3: Hydroxypyruvate => D-Glycerate. D-Glycerate + NAD+ <=> Hydroxypyruvate + NADH + H+ (R01388, EC 1.1.1.29). Catalysed by glycerate dehydrogenase: ACEE_11495.
Step 4: D-Glycerate => 2-Phospho-D-glycerate. Reaction R08572. No gene is listed for this step.
Step 5: 2-Phospho-D-glycerate <=> Phosphoenolpyruvate. Reaction R00658 (eno), as in step 5 of module M00002.
Step 6: Phosphoenolpyruvate => Oxaloacetate. Orthophosphate + Oxaloacetate <=> H2O + Phosphoenolpyruvate + CO2 (R00345, EC 4.1.1.31). Catalysed by phosphoenolpyruvate carboxylase: ACEE_05600.
Step 7: Oxaloacetate <=> (S)-Malate. Reaction R00342 (ACEE_00185), as in step 7 of module M00011.
Step 8: (S)-Malate => L-Malyl-CoA. Reaction R01256. No gene is listed for this step.
Step 9: L-Malyl-CoA <=> Glyoxylate. Reaction R00473. No gene is listed for this step.
Step 10: Glyoxylate => Glycine. Reaction R00588. No gene is listed for this step.

Further reactions
  Acetyl-CoA => Malonyl-CoA. ATP + Acetyl-CoA + HCO3- <=> ADP + Orthophosphate + Malonyl-CoA (R00742, EC 6.4.1.2). Catalysed by acetyl-CoA carboxylase, biotin carboxylase subunit: ACEE_08330; acetyl-CoA carboxylase carboxyl transferase subunit alpha: ACEE_10245; acetyl-CoA carboxylase carboxyl transferase subunit beta: ACEE_03980; acetyl-CoA carboxylase biotin carboxyl carrier protein: ACEE_08325.
  3-Hydroxypropionyl-CoA => Propenoyl-CoA. 3-Hydroxypropionyl-CoA <=> Propenoyl-CoA + H2O (R03045, EC 4.2.1.17). Catalysed by 3-hydroxyacyl-CoA dehydrogenase / enoyl-CoA hydratase / 3-hydroxybutyryl-CoA epimerase: ACEE_05555.
  Crotonoyl-CoA <=> (S)-3-Hydroxybutanoyl-CoA. (S)-3-Hydroxybutanoyl-CoA <=> Crotonoyl-CoA + H2O (R03026, EC 4.2.1.17). Catalysed by 3-hydroxyacyl-CoA dehydrogenase / enoyl-CoA hydratase / 3-hydroxybutyryl-CoA epimerase: ACEE_05555.
  (S)-3-Hydroxybutanoyl-CoA <=> Acetoacetyl-CoA. (S)-3-Hydroxybutanoyl-CoA + NAD+ <=> Acetoacetyl-CoA + NADH + H+ (R01975, EC 1.1.1.35). Catalysed by 3-hydroxyacyl-CoA dehydrogenase / enoyl-CoA hydratase / 3-hydroxybutyryl-CoA epimerase: ACEE_05555.
  Acetoacetyl-CoA <=> Acetyl-CoA. 2 Acetyl-CoA <=> CoA + Acetoacetyl-CoA (R00238, EC 2.3.1.9). Catalysed by acetyl-CoA C-acetyltransferase: ACEE_08270.
  Pyruvate => Phosphoenolpyruvate. ATP + Pyruvate + H2O <=> AMP + Phosphoenolpyruvate + Orthophosphate (R00199, EC 2.7.9.2). Catalysed by pyruvate, water dikinase: ACEE_08690.
  D-Fructose 6-phosphate => D-Fructose 1,6-bisphosphate. ATP + D-Fructose 6-phosphate <=> ADP + D-Fructose 1,6-bisphosphate (R00756, EC 2.7.1.11). Catalysed by 6-phosphofructokinase 1: ACEE_06150.
  Hydrogen peroxide => Oxygen. 2 Hydrogen peroxide <=> Oxygen + 2 H2O (R00009, EC 1.11.1.6). Catalysed by catalase: ACEE_01775.
  Glycine => Ammonia. Glycine + Tetrahydrofolate + NAD+ <=> 5,10-Methylenetetrahydrofolate + Ammonia + CO2 + NADH + H+ (R01221, EC 1.4.1.27). Catalysed by dihydrolipoyl dehydrogenase: ACEE_02815.
  Formate + Tetrahydrofolate => 10-Formyltetrahydrofolate. Tetrahydrofolate + Formate + ATP <=> ADP + Orthophosphate + 10-Formyltetrahydrofolate (R00943, EC 6.3.4.3). Catalysed by formate--tetrahydrofolate ligase: ACEE_02735.
  10-Formyltetrahydrofolate => 5,10-Methenyltetrahydrofolate. 5,10-Methenyltetrahydrofolate + H2O <=> 10-Formyltetrahydrofolate + H+ (R01655, EC 3.5.4.9). Catalysed by methylenetetrahydrofolate dehydrogenase (NADP+) / methenyltetrahydrofolate cyclohydrolase: ACEE_02180.
  5,10-Methenyltetrahydrofolate => 5,10-Methylenetetrahydrofolate. 5,10-Methylenetetrahydrofolate + NADP+ <=> 5,10-Methenyltetrahydrofolate + NADPH (R01220, EC 1.5.1.5). Catalysed by methylenetetrahydrofolate dehydrogenase (NADP+) / methenyltetrahydrofolate cyclohydrolase: ACEE_02180.
  5,10-Methylenetetrahydrofolate => 5-Methyltetrahydrofolate. 5-Methyltetrahydrofolate + NAD+ <=> 5,10-Methylenetetrahydrofolate + NADH + H+ (R07168, EC 1.5.1.54). Catalysed by methylenetetrahydrofolate reductase (NADH): metF (ACEE_04570).
  Oxaloacetate => Phosphoenolpyruvate. ATP + Oxaloacetate <=> ADP + Phosphoenolpyruvate + CO2 (R00341, EC 4.1.1.49). Catalysed by phosphoenolpyruvate carboxykinase (ATP): ACEE_02655.
  (S)-Malate <=> Pyruvate + CO2. (S)-Malate + NADP+ <=> Pyruvate + CO2 + NADPH + H+ (R00216, EC 1.1.1.40). Catalysed by malate dehydrogenase (oxaloacetate-decarboxylating)(NADP+): ACEE_04540.
  Dihydrolipoylprotein => Lipoylprotein. Dihydrolipoylprotein + NAD+ <=> Lipoylprotein + NADH + H+ (R03815, EC 1.8.1.4). Catalysed by dihydrolipoyl dehydrogenase: ACEE_02815.
  Citrate <=> Isocitrate (R01324, EC 4.2.1.3). Catalysed by aconitate hydratase 2 / 2-methylisocitrate dehydratase: ACEE_04240.
  D-Ribose 5-phosphate <=> 5-Phospho-alpha-D-ribose 1-diphosphate. ATP + D-Ribose 5-phosphate <=> AMP + 5-Phospho-alpha-D-ribose 1-diphosphate (R01049, EC 2.7.6.1). Catalysed by ribose-phosphate pyrophosphokinase: ACEE_02795.
  (Z)-But-2-ene-1,2,3-tricarboxylate <=> (2S,3R)-3-Hydroxybutane-1,2,3-tricarboxylate. (2S,3R)-3-Hydroxybutane-1,2,3-tricarboxylate <=> (Z)-But-2-ene-1,2,3-tricarboxylate + H2O (R04425, EC 4.2.1.99). Catalysed by aconitate hydratase 2 / 2-methylisocitrate dehydratase: ACEE_04240.
  Pyruvate => Acetyl-CoA. Pyruvate + CoA + NAD+ <=> Acetyl-CoA + CO2 + NADH + H+ (R00209, EC 1.2.1.104). Catalysed by pyruvate dehydrogenase E1 component: aceE (ACEE_02805); dihydrolipoyl dehydrogenase: ACEE_02815; pyruvate dehydrogenase E2 component (dihydrolipoyllysine-residue acetyltransferase): aceF (ACEE_02810).
  2-Oxoglutarate => Succinyl-CoA. 2-Oxoglutarate + CoA + NAD+ <=> Succinyl-CoA + CO2 + NADH + H+ (R08549, EC 1.2.1.105). Catalysed by 2-oxoglutarate dehydrogenase E1 component: ACEE_02680; dihydrolipoyl dehydrogenase: ACEE_02815; 2-oxoglutarate dehydrogenase E2 component (dihydrolipoamide succinyltransferase): ACEE_02675.
  alpha-D-Glucose 6-phosphate <=> beta-D-Fructose 6-phosphate (R02740, EC 5.3.1.9). Catalysed by glucose-6-phosphate isomerase: ACEE_06340.
  L-Serine => Ammonia + Pyruvate. L-Serine <=> Pyruvate + Ammonia (R00220, EC 4.3.1.17, 4.3.1.19). Catalysed by L-serine dehydratase: ACEE_05230; threonine dehydratase: ACEE_10685.
  Ammonia => Carbamoyl phosphate. ATP + Ammonia + HCO3- <=> ADP + Carbamoyl phosphate + H2O (R00150, EC 2.7.2.2). Catalysed by carbamate kinase: ACEE_07460.
  Formate => CO2. Formate + NAD+ <=> H+ + CO2 + NADH (R00519, EC 1.17.1.9). Catalysed by formate dehydrogenase major subunit: ACEE_05575, ACEE_05580; formate dehydrogenase iron-sulfur subunit: ACEE_05585; formate dehydrogenase subunit gamma: ACEE_05590.
  D-Gluconic acid => 6-Phospho-D-gluconate. ATP + D-Gluconic acid <=> ADP + 6-Phospho-D-gluconate (R01737, EC 2.7.1.12). Catalysed by gluconokinase: idnK (ACEE_09705).
  Formaldehyde => Formate. S-Formylglutathione + H2O <=> Formate + Glutathione (R00527, EC 3.1.2.12). Catalysed by S-formylglutathione hydrolase: ACEE_11045.
  Formaldehyde => Formate. S-(Hydroxymethyl)glutathione + NAD+ <=> S-Formylglutathione + NADH + H+ (R06983, EC 1.1.1.284). Catalysed by S-(hydroxymethyl)glutathione dehydrogenase / alcohol dehydrogenase: ACEE_11055.

Modules complete in this genome
  Serine biosynthesis, glycerate-3P => serine (M00020)
  Cysteine biosynthesis, serine => cysteine (M00021)
  Citrate cycle, second carbon oxidation, 2-oxoglutarate => oxaloacetate (M00011)
  Glycolysis, core module involving three-carbon compounds (M00002)
  Pentose phosphate pathway (Pentose phosphate cycle) (M00004)
  PRPP biosynthesis, ribose-5P => PRPP (M00005)
  Pentose phosphate pathway, oxidative phase, glucose-6P => ribulose-5P (M00006)
  Pentose phosphate pathway, non-oxidative phase, fructose-6P => ribose-5P (M00007)
  Phosphate acetyltransferase-acetate kinase pathway, acetyl-CoA => acetate (M00579)
  CAM (Crassulacean acid metabolism), dark (M00168)
  Pyruvate oxidation, pyruvate => acetyl-CoA (M00307)
